Transport in an organism or community that the file does not name (part 1 of 2)
Subsystem of GCF_039521305.1 (pascalaldo/bigg_models_data), a genome-scale metabolic model of an organism or community that the file does not name. It holds 126 reactions and 175 genes.
The model file names no subsystems; reactions are grouped by the subsystem or pathway that their identifiers have in BiGG, VMH, KEGG or MetaCyc, so a group may be only a fragment of its pathway.

1. 2  hydroxymethyl phenol transport inout via proton symport
   2 Hydroxymethyl phenol [extracellular space] + H+ [extracellular space] <=> 2 Hydroxymethyl phenol [cytosol] + H+ [cytosol]
   MetaNetX MNXR94804

2. 2 Phosphoglycolate transport inout via proton symport
   2-Phosphoglycolate [extracellular space] + H+ [extracellular space] <=> 2-Phosphoglycolate [cytosol] + H+ [cytosol]
   MetaNetX MNXR94822

3. N-Acetyl-D-glucosamine transport via PEP:Pyr PTS
   N-Acetyl-D-glucosamine [extracellular space] + Phosphoenolpyruvate [cytosol] => N-Acetyl-D-glucosamine 6-phosphate [cytosol] + Pyruvate [cytosol]
   Genes: CLOINNGCF_039521305_09960 or (CLOINNGCF_039521305_16225 and CLOINNGCF_039521305_17030) or (CLOINNGCF_039521305_16225 and CLOINNGCF_039521305_17030 and CLOINNGCF_039521305_22170)
   MetaNetX MNXR95253

4. Galactose transport via PTS
   D-Galactose [extracellular space] + Phosphoenolpyruvate [cytosol] <=> D-Galactose 6-phosphate [cytosol] + Pyruvate [cytosol]
   Genes: CLOINNGCF_039521305_02915 and CLOINNGCF_039521305_16225 and CLOINNGCF_039521305_17030 and CLOINNGCF_039521305_18920

5. Lactose transport via PEP:Pyr PTS
   Lactose [extracellular space] + Phosphoenolpyruvate [cytosol] <=> Lactose-6-phosphate [cytosol] + Pyruvate [cytosol]
   Genes: CLOINNGCF_039521305_02915 and CLOINNGCF_039521305_18920
   MetaNetX MNXR101001

6. Dipeptide transport via ABC system ala-gln
   Ala-Gln [extracellular space] + ATP [cytosol] + H2O [cytosol] => ADP [cytosol] + Ala-Gln [cytosol] + H+ [cytosol] + Phosphate [cytosol]

7. Dipeptide transport via ABC system ala-gly
   L-alanylglycine [extracellular space] + ATP [cytosol] + H2O [cytosol] => ADP [cytosol] + L-alanylglycine [cytosol] + H+ [cytosol] + Phosphate [cytosol]

8. Dipeptide transport via ABC system ala-his
   Ala-His [extracellular space] + ATP [cytosol] + H2O [cytosol] => ADP [cytosol] + Ala-His [cytosol] + H+ [cytosol] + Phosphate [cytosol]

9. Dipeptide transport via ABC system ala-leu
   Ala-Leu [extracellular space] + ATP [cytosol] + H2O [cytosol] => ADP [cytosol] + Ala-Leu [cytosol] + H+ [cytosol] + Phosphate [cytosol]

10. Dipeptide transport via ABC system ala-thr
   Ala-L-Thr-L [extracellular space] + ATP [cytosol] + H2O [cytosol] => ADP [cytosol] + Ala-L-Thr-L [cytosol] + H+ [cytosol] + Phosphate [cytosol]

11. L-alanine transport via ABC system
   L-Alanine [extracellular space] + ATP [cytosol] + H2O [cytosol] => ADP [cytosol] + L-Alanine [cytosol] + H+ [cytosol] + Phosphate [cytosol]
   Genes: CLOINNGCF_039521305_18130 or CLOINNGCF_039521305_18135 or CLOINNGCF_039521305_21460 or (CLOINNGCF_039521305_14520 and CLOINNGCF_039521305_14525 and CLOINNGCF_039521305_14530 and CLOINNGCF_039521305_14535 and CLOINNGCF_039521305_14540)
   MetaNetX MNXR95703

12. Arbutin transport via PEPPyr PTS
   Arbutin [extracellular space] + Phosphoenolpyruvate [cytosol] => Arbutin 6-phosphate [cytosol] + Pyruvate [cytosol]
   Genes: CLOINNGCF_039521305_09145 or (CLOINNGCF_039521305_16225 and CLOINNGCF_039521305_17030) or (CLOINNGCF_039521305_10025 and CLOINNGCF_039521305_16225 and CLOINNGCF_039521305_17030)
   Rhea 34943, 34944; MetaNetX MNXR95932

13. L-arabinose transport via ABC system, EC 3.6.3.17
   L-Arabinose [extracellular space] + ATP [cytosol] + H2O [cytosol] => ADP [cytosol] + L-Arabinose [cytosol] + H+ [cytosol] + Phosphate [cytosol]
   Genes: CLOINNGCF_039521305_00550 and CLOINNGCF_039521305_00555
   MetaNetX MNXR95935

14. L-arabinose transport via proton symport
   L-Arabinose [extracellular space] + H+ [extracellular space] => L-Arabinose [cytosol] + H+ [cytosol]
   Genes: CLOINNGCF_039521305_00840
   MetaNetX MNXR95936

15. L-ascorbate transport via PEP:Pyr PTS
   L-Ascorbate [extracellular space] + Phosphoenolpyruvate [cytosol] => L-ascorbate-6-phosphate [cytosol] + Pyruvate [cytosol]
   Genes: CLOINNGCF_039521305_05285 and CLOINNGCF_039521305_05290 and CLOINNGCF_039521305_16225 and CLOINNGCF_039521305_17030

16. L-aspartate transport via ABC system, EC 3.6.3.21
   L-Aspartate [extracellular space] + ATP [cytosol] + H2O [cytosol] => ADP [cytosol] + L-Aspartate [cytosol] + H+ [cytosol] + Phosphate [cytosol]
   Genes: CLOINNGCF_039521305_18130 or CLOINNGCF_039521305_18135 or CLOINNGCF_039521305_21460 or (CLOINNGCF_039521305_04035 and CLOINNGCF_039521305_21455)
   Rhea 29039, 29040; MetaNetX MNXR96103

17. Biotin ABC transporter
   ATP [cytosol] + Biotin [extracellular space] + H2O [cytosol] => ADP [cytosol] + Biotin [cytosol] + H+ [cytosol] + Phosphate [cytosol]
   Genes: CLOINNGCF_039521305_22095 and CLOINNGCF_039521305_22100 and CLOINNGCF_039521305_22105

18. Calcium efflux  via ABC system, EC 3.6.3.8
   ATP [cytosol] + Calcium [cytosol] + H2O [cytosol] => ADP [cytosol] + Calcium [extracellular space] + H+ [cytosol] + Phosphate [cytosol]
   Genes: CLOINNGCF_039521305_12585
   Rhea 18105, 18106; MetaNetX MNXR96435

19. Cadmium transport out via ABC system, EC 3.6.3.3, 3.6.3.46
   ATP [cytosol] + Cadmium [cytosol] + H2O [cytosol] => ADP [cytosol] + Cadmium [extracellular space] + H+ [cytosol] + Phosphate [cytosol]
   Genes: CLOINNGCF_039521305_15785
   Rhea 12132, 12133; MetaNetX MNXR96495

20. Choline sulfate transport in via ABC system
   ATP [cytosol] + Choline sulfate [extracellular space] + H2O [cytosol] => ADP [cytosol] + Choline sulfate [cytosol] + H+ [cytosol] + Phosphate [cytosol]
   Genes: CLOINNGCF_039521305_01595 or CLOINNGCF_039521305_07830
   MetaNetX MNXR96706

21. L-cysteine transport via ABC system, EC 3.6.3.21
   ATP [cytosol] + L-Cysteine [extracellular space] + H2O [cytosol] => ADP [cytosol] + L-Cysteine [cytosol] + H+ [cytosol] + Phosphate [cytosol]
   Genes: CLOINNGCF_039521305_01475 or CLOINNGCF_039521305_18130 or CLOINNGCF_039521305_18135 or CLOINNGCF_039521305_21460
   Rhea 29783, 29784; MetaNetX MNXR97025

22. D-alanine transport via proton symport
   D-Alanine [extracellular space] + H+ [extracellular space] => D-Alanine [cytosol] + H+ [cytosol]
   Genes: CLOINNGCF_039521305_15805 or CLOINNGCF_039521305_17980
   Rhea 28903, 28904; MetaNetX MNXR97135

23. Dipeptide transport via ABC system  ala asp
   Ala L asp L [extracellular space] + ATP [cytosol] + H2O [cytosol] => ADP [cytosol] + Ala L asp L [cytosol] + H+ [cytosol] + Phosphate [cytosol]
   Genes: CLOINNGCF_039521305_14445 and CLOINNGCF_039521305_14500 and CLOINNGCF_039521305_14505 and CLOINNGCF_039521305_14510
   Rhea 37263, 37264; MetaNetX MNXR97467

24. Dipeptide transport via ABC system  gly glu
   ATP [cytosol] + Gly glu L [extracellular space] + H2O [cytosol] => ADP [cytosol] + Gly glu L [cytosol] + H+ [cytosol] + Phosphate [cytosol]
   Genes: CLOINNGCF_039521305_14445 and CLOINNGCF_039521305_14500 and CLOINNGCF_039521305_14505 and CLOINNGCF_039521305_14510
   MetaNetX MNXR97468

25. Dipeptide transport via ABC system  met ala
   ATP [cytosol] + H2O [cytosol] + Met L ala L C8H16N2O3S [extracellular space] => ADP [cytosol] + H+ [cytosol] + Met L ala L C8H16N2O3S [cytosol] + Phosphate [cytosol]
   Genes: CLOINNGCF_039521305_14445 and CLOINNGCF_039521305_14500 and CLOINNGCF_039521305_14505 and CLOINNGCF_039521305_14510
   MetaNetX MNXR97470

26. Dipeptide transport via ABC system  gly asp
   ATP [cytosol] + Gly asp L [extracellular space] + H2O [cytosol] => ADP [cytosol] + Gly asp L [cytosol] + H+ [cytosol] + Phosphate [cytosol]
   Genes: CLOINNGCF_039521305_14445 and CLOINNGCF_039521305_14500 and CLOINNGCF_039521305_14505 and CLOINNGCF_039521305_14510
   MetaNetX MNXR142734

27. Dipeptide transport via ABC system  gly pro L
   ATP [cytosol] + Gly pro L C7H12N2O3 [extracellular space] + H2O [cytosol] => ADP [cytosol] + Gly pro L C7H12N2O3 [cytosol] + H+ [cytosol] + Phosphate [cytosol]
   Genes: CLOINNGCF_039521305_14445 and CLOINNGCF_039521305_14500 and CLOINNGCF_039521305_14505 and CLOINNGCF_039521305_14510
   MetaNetX MNXR97472

28. Dipeptide transport via ABC system  cgly
   ATP [cytosol] + Cys Gly [extracellular space] + H2O [cytosol] => ADP [cytosol] + Cys Gly [cytosol] + H+ [cytosol] + Phosphate [cytosol]
   Genes: CLOINNGCF_039521305_14445 and CLOINNGCF_039521305_14500 and CLOINNGCF_039521305_14505 and CLOINNGCF_039521305_14510
   MetaNetX MNXR96656

29. Dipeptide transport via ABC system  ala glu
   Ala L glu L [extracellular space] + ATP [cytosol] + H2O [cytosol] => ADP [cytosol] + Ala L glu L [cytosol] + H+ [cytosol] + Phosphate [cytosol]
   Genes: CLOINNGCF_039521305_14445 and CLOINNGCF_039521305_14500 and CLOINNGCF_039521305_14505 and CLOINNGCF_039521305_14510
   MetaNetX MNXR97474

30. Dipeptide transport via ABC system  gly asn
   ATP [cytosol] + Gly asn L [extracellular space] + H2O [cytosol] => ADP [cytosol] + Gly asn L [cytosol] + H+ [cytosol] + Phosphate [cytosol]
   Genes: CLOINNGCF_039521305_14445 and CLOINNGCF_039521305_14500 and CLOINNGCF_039521305_14505 and CLOINNGCF_039521305_14510
   MetaNetX MNXR97479

31. D-serine transport via proton symport
   H+ [extracellular space] + D-Serine [extracellular space] => H+ [cytosol] + D-Serine [cytosol]
   Genes: CLOINNGCF_039521305_15805
   MetaNetX MNXR97798

32. Iron (II) transport via ABC system
   ATP [cytosol] + Fe2+ [extracellular space] + H2O [cytosol] => ADP [cytosol] + Fe2+ [cytosol] + H+ [cytosol] + Phosphate [cytosol]
   Genes: CLOINNGCF_039521305_01935 or CLOINNGCF_039521305_04090 or CLOINNGCF_039521305_10700 or (CLOINNGCF_039521305_01935 and CLOINNGCF_039521305_01940)
   MetaNetX MNXR99504

33. Iron (III) transport via ABC system, EC 3.6.3.30
   ATP [cytosol] + Iron (Fe3+) [extracellular space] + H2O [cytosol] => ADP [cytosol] + Iron (Fe3+) [cytosol] + H+ [cytosol] + Phosphate [cytosol]
   Genes: CLOINNGCF_039521305_05980 or CLOINNGCF_039521305_05985 or CLOINNGCF_039521305_05990 or CLOINNGCF_039521305_19825 or (CLOINNGCF_039521305_05980 and CLOINNGCF_039521305_05985) or (CLOINNGCF_039521305_05980 and CLOINNGCF_039521305_05990) or (CLOINNGCF_039521305_05985 and CLOINNGCF_039521305_05990) or (CLOINNGCF_039521305_05980 and CLOINNGCF_039521305_05985 and CLOINNGCF_039521305_05990)
   Rhea 12332, 12333; MetaNetX MNXR99525

34. Iron  III  dicitrate transport via ABC system
   ATP [cytosol] + 2 Citrate [extracellular space] + Iron (Fe3+) [extracellular space] + H2O [cytosol] => ADP [cytosol] + 2 Citrate [cytosol] + Iron (Fe3+) [cytosol] + H+ [cytosol] + Phosphate [cytosol]
   Genes: CLOINNGCF_039521305_05980 or CLOINNGCF_039521305_05990 or (CLOINNGCF_039521305_05980 and CLOINNGCF_039521305_05990)
   MetaNetX MNXR99538

35. D-fructose transport via PEP:Pyr PTS
   D-Fructose [extracellular space] + Phosphoenolpyruvate [cytosol] => D-Fructose 1-phosphate [cytosol] + Pyruvate [cytosol]
   Genes: CLOINNGCF_039521305_06995 or CLOINNGCF_039521305_09725 or (CLOINNGCF_039521305_05315 and CLOINNGCF_039521305_18205) or (CLOINNGCF_039521305_08130 and CLOINNGCF_039521305_08135) or (CLOINNGCF_039521305_08255 and CLOINNGCF_039521305_08260) or (CLOINNGCF_039521305_20680 and CLOINNGCF_039521305_20685) or (CLOINNGCF_039521305_01980 and CLOINNGCF_039521305_09330 and CLOINNGCF_039521305_09335) or (CLOINNGCF_039521305_04070 and CLOINNGCF_039521305_16225 and CLOINNGCF_039521305_17030) or (CLOINNGCF_039521305_04075 and CLOINNGCF_039521305_16225 and CLOINNGCF_039521305_17030) or (CLOINNGCF_039521305_04080 and CLOINNGCF_039521305_16225 and CLOINNGCF_039521305_17030) or (CLOINNGCF_039521305_07000 and CLOINNGCF_039521305_16225 and CLOINNGCF_039521305_17030) or (CLOINNGCF_039521305_09725 and CLOINNGCF_039521305_16225 and CLOINNGCF_039521305_17030) or (CLOINNGCF_039521305_03975 and CLOINNGCF_039521305_03980 and CLOINNGCF_039521305_03985 and CLOINNGCF_039521305_03995) or (CLOINNGCF_039521305_07555 and CLOINNGCF_039521305_08545 and CLOINNGCF_039521305_14840 and CLOINNGCF_039521305_14845) or (CLOINNGCF_039521305_08630 and CLOINNGCF_039521305_14285 and CLOINNGCF_039521305_16705 and CLOINNGCF_039521305_20005) or (CLOINNGCF_039521305_07670 and CLOINNGCF_039521305_08540 and CLOINNGCF_039521305_13285 and CLOINNGCF_039521305_16225 and CLOINNGCF_039521305_17030)
   MetaNetX MNXR99661

36. Galactitol transport via PEP:Pyr PTS
   Galactitol [extracellular space] + Phosphoenolpyruvate [cytosol] => Galactitol 1-phosphate [cytosol] + Pyruvate [cytosol]
   Genes: (CLOINNGCF_039521305_16225 and CLOINNGCF_039521305_17030) or (CLOINNGCF_039521305_05105 and CLOINNGCF_039521305_08370 and CLOINNGCF_039521305_09925) or (CLOINNGCF_039521305_05110 and CLOINNGCF_039521305_09930 and CLOINNGCF_039521305_20830) or (CLOINNGCF_039521305_09925 and CLOINNGCF_039521305_20830 and CLOINNGCF_039521305_20840) or (CLOINNGCF_039521305_08370 and CLOINNGCF_039521305_09925 and CLOINNGCF_039521305_16225 and CLOINNGCF_039521305_17030 and CLOINNGCF_039521305_20830)
   MetaNetX MNXR100018

37. D-glucosamine transport via PEP:Pyr PTS
   D-Glucosamine [extracellular space] + Phosphoenolpyruvate [cytosol] => D-Glucosamine 6-phosphate [cytosol] + Pyruvate [cytosol]
   Genes: CLOINNGCF_039521305_09960 or CLOINNGCF_039521305_12370 or (CLOINNGCF_039521305_16225 and CLOINNGCF_039521305_17030) or (CLOINNGCF_039521305_06455 and CLOINNGCF_039521305_16225 and CLOINNGCF_039521305_17030)
   MetaNetX MNXR100034

38. D-glucose transport via ABC system, EC 3.6.3.17
   ATP [cytosol] + D-Glucose [extracellular space] + H2O [cytosol] => ADP [cytosol] + D-Glucose [cytosol] + H+ [cytosol] + Phosphate [cytosol]
   Genes: CLOINNGCF_039521305_06585 or (CLOINNGCF_039521305_00550 and CLOINNGCF_039521305_00555 and CLOINNGCF_039521305_20765)
   MetaNetX MNXR100236

39. D-glucose transport via PEP:Pyr PTS
   D-Glucose [extracellular space] + Phosphoenolpyruvate [cytosol] => D-Glucose 6-phosphate [cytosol] + Pyruvate [cytosol]
   Genes: CLOINNGCF_039521305_06445 or CLOINNGCF_039521305_07810 or CLOINNGCF_039521305_12030 or CLOINNGCF_039521305_12370 or (CLOINNGCF_039521305_07035 and CLOINNGCF_039521305_07420) or (CLOINNGCF_039521305_04070 and CLOINNGCF_039521305_16225 and CLOINNGCF_039521305_17030) or (CLOINNGCF_039521305_04075 and CLOINNGCF_039521305_16225 and CLOINNGCF_039521305_17030) or (CLOINNGCF_039521305_04080 and CLOINNGCF_039521305_16225 and CLOINNGCF_039521305_17030) or (CLOINNGCF_039521305_06455 and CLOINNGCF_039521305_16225 and CLOINNGCF_039521305_17030) or (CLOINNGCF_039521305_04060 and CLOINNGCF_039521305_16225 and CLOINNGCF_039521305_17030 and CLOINNGCF_039521305_22170) or (CLOINNGCF_039521305_07800 and CLOINNGCF_039521305_16225 and CLOINNGCF_039521305_17030 and CLOINNGCF_039521305_22170)
   MetaNetX MNXR100237

40. L-glutamine transport via ABC system, EC 3.6.3.21
   ATP [cytosol] + L-Glutamine [extracellular space] + H2O [cytosol] => ADP [cytosol] + L-Glutamine [cytosol] + H+ [cytosol] + Phosphate [cytosol]
   Genes: CLOINNGCF_039521305_01475 or CLOINNGCF_039521305_18130 or CLOINNGCF_039521305_18135 or CLOINNGCF_039521305_21460
   Rhea 29895, 29896; MetaNetX MNXR100258

41. L-glutamate transport via ABC system, EC 3.6.3.21
   ATP [cytosol] + L-Glutamate [extracellular space] + H2O [cytosol] => ADP [cytosol] + L-Glutamate [cytosol] + H+ [cytosol] + Phosphate [cytosol]
   Genes: CLOINNGCF_039521305_18130 or CLOINNGCF_039521305_18135 or CLOINNGCF_039521305_21460 or (CLOINNGCF_039521305_04035 and CLOINNGCF_039521305_21455)
   Rhea 29035, 29036; MetaNetX MNXR100299

42. Na+/glutamate symport
   L-Glutamate [extracellular space] + Sodium [extracellular space] => L-Glutamate [cytosol] + Sodium [cytosol]
   Genes: CLOINNGCF_039521305_22115
   Rhea 29031, 29032; MetaNetX MNXR100285

43. Glycine betaine transport via ABC system
   ATP [cytosol] + Glycine betaine [extracellular space] + H2O [cytosol] => ADP [cytosol] + Glycine betaine [cytosol] + H+ [cytosol] + Phosphate [cytosol]
   Genes: CLOINNGCF_039521305_01595 or CLOINNGCF_039521305_07830 or CLOINNGCF_039521305_14005 or (CLOINNGCF_039521305_02465 and CLOINNGCF_039521305_02470 and CLOINNGCF_039521305_07830)
   Rhea 32783, 32784; MetaNetX MNXR100314

44. Sn-Glycerol 3-phosphate transport via ABC system, EC 3.6.3.20
   ATP [cytosol] + Glycerol 3-phosphate [extracellular space] + H2O [cytosol] => ADP [cytosol] + Glycerol 3-phosphate [cytosol] + H+ [cytosol] + Phosphate [cytosol]
   Genes: CLOINNGCF_039521305_20765
   Rhea 21668, 21669; MetaNetX MNXR100320

45. Gly-Cys ABC transporters
   ATP [cytosol] + Gly-Cys [extracellular space] + H2O [cytosol] => ADP [cytosol] + Gly-Cys [cytosol] + Phosphate [cytosol]

46. Dipeptide transport via ABC system gly-gln
   ATP [cytosol] + Gly-Gln [extracellular space] + H2O [cytosol] => ADP [cytosol] + Gly-Gln [cytosol] + H+ [cytosol] + Phosphate [cytosol]

47. Tripeptide transport
   ATP [cytosol] + Glycine-glycine-glutamine tripeptide [extracellular space] + H2O [cytosol] => ADP [cytosol] + Glycine-glycine-glutamine tripeptide [cytosol] + H+ [cytosol] + Phosphate [cytosol]

48. Gly-Leu ABC transporters
   ATP [cytosol] + Gly-Leu [extracellular space] + H2O [cytosol] => ADP [cytosol] + Gly-Leu [cytosol] + Phosphate [cytosol]

49. Dipeptide transport via ABC system gly-met
   ATP [cytosol] + Gly-Met [extracellular space] + H2O [cytosol] => ADP [cytosol] + Gly-Met [cytosol] + H+ [cytosol] + Phosphate [cytosol]

50. Gly-Phe ABC transporters
   ATP [cytosol] + Gly-Phe [extracellular space] + H2O [cytosol] => ADP [cytosol] + Gly-Phe [cytosol] + Phosphate [cytosol]

51. Gly-Try ABC transporters
   ATP [cytosol] + Gly-Tyr [extracellular space] + H2O [cytosol] => ADP [cytosol] + Gly-Tyr [cytosol] + Phosphate [cytosol]

52. Glutathione transport
   ATP [cytosol] + Reduced glutathione [extracellular space] + H2O [cytosol] => ADP [cytosol] + Reduced glutathione [cytosol] + H+ [cytosol] + Phosphate [cytosol]
   Genes: CLOINNGCF_039521305_01475 or CLOINNGCF_039521305_04035 or CLOINNGCF_039521305_16250

53. H2s transport (diffusion)
   Hydrogen sulfide [cytosol] <=> Hydrogen sulfide [extracellular space]
   Genes: none (spontaneous)
   MetaNetX MNXR100494

54. L-histidine transport via ABC system, EC 3.6.3.21
   ATP [cytosol] + H2O [cytosol] + L-Histidine [extracellular space] => ADP [cytosol] + H+ [cytosol] + L-Histidine [cytosol] + Phosphate [cytosol]
   Genes: CLOINNGCF_039521305_18130 or CLOINNGCF_039521305_18135 or CLOINNGCF_039521305_21460
   Rhea 29891, 29892; MetaNetX MNXR100644

55. Hydroxymethl pyrimidine phosphate ABC transport
   4-Amino-5-hydroxymethyl-2-methylpyrimidine [extracellular space] + ATP [cytosol] + H2O [cytosol] => 4-Amino-5-hydroxymethyl-2-methylpyrimidine [cytosol] + ADP [cytosol] + H+ [cytosol] + Phosphate [cytosol]

56. Hydroquinone transport inout via proton symport
   H+ [extracellular space] + Hydroquinone [extracellular space] <=> H+ [cytosol] + Hydroquinone [cytosol]
   MetaNetX MNXR100703

57. L-isoleucine transport via ABC system
   ATP [cytosol] + H2O [cytosol] + L-Isoleucine [extracellular space] => ADP [cytosol] + H+ [cytosol] + L-Isoleucine [cytosol] + Phosphate [cytosol]
   Genes: CLOINNGCF_039521305_18130 or CLOINNGCF_039521305_18135 or CLOINNGCF_039521305_21460 or (CLOINNGCF_039521305_14520 and CLOINNGCF_039521305_14525 and CLOINNGCF_039521305_14530 and CLOINNGCF_039521305_14535 and CLOINNGCF_039521305_14540)
   Rhea 29819, 29820; MetaNetX MNXR100821

58. L isoleucine reversible transport via proton symport
   H+ [extracellular space] + L-Isoleucine [extracellular space] => H+ [cytosol] + L-Isoleucine [cytosol]
   Genes: CLOINNGCF_039521305_01015 or CLOINNGCF_039521305_21815 or (CLOINNGCF_039521305_01010 and CLOINNGCF_039521305_01015)
   MetaNetX MNXR100822

59. Inositol transport in via ABC transport
   ATP [cytosol] + H2O [cytosol] + Myo-Inositol [extracellular space] => ADP [cytosol] + H+ [cytosol] + Myo-Inositol [cytosol] + Phosphate [cytosol]
   Genes: CLOINNGCF_039521305_06585
   MetaNetX MNXR100846

60. Potassium ABC transporter, EC 3.6.3.10, 3.6.3.12
   ATP [cytosol] + H2O [cytosol] + Potassium [extracellular space] => ADP [cytosol] + H+ [cytosol] + Potassium [cytosol] + Phosphate [cytosol]
   Genes: CLOINNGCF_039521305_01235 or (CLOINNGCF_039521305_01240 and CLOINNGCF_039521305_01245)
   Rhea 16777, 16778; MetaNetX MNXR100657

61. Potassium transport via uniport (facilitated diffusion)
   Potassium [extracellular space] <=> Potassium [cytosol]
   Genes: CLOINNGCF_039521305_01270 or CLOINNGCF_039521305_13115 or (CLOINNGCF_039521305_01260 and CLOINNGCF_039521305_01265)
   Rhea 29463, 29464; MetaNetX MNXR100950